ecCGL1 (tibbdc/ecCGL1): tRNA charging
Organism: Corynebacterium glutamicum ATCC 13032
7 reactions and 13 genes.
The model file names no subsystems; reactions are grouped by the subsystem or pathway that their identifiers have in BiGG, VMH, KEGG or MetaCyc, so a group may be only a fragment of its pathway.

1. Aspartyl-tRNA synthetase, EC 6.1.1.12, 6.1.1.23
   L-Aspartate + ATP + tRNA(Asp) => AMP + L-Aspartyl-tRNA(Asp) + Diphosphate  (cytosol)
   Genes: Cgl1635

2. Glutaminyl-tRNA synthetase, EC 6.1.1.18
   ATP + L-Glutamine + tRNA(Gln) => AMP + L-Glutaminyl-tRNA(Gln) + Diphosphate  (cytosol)
   Genes: Cgl1259 and Cgl1246 and Cgl1247

3. Histidyl-tRNA synthetase, EC 6.1.1.21
   ATP + L-Histidine + tRNA(His) => AMP + L-Histidyl-tRNA(His) + Diphosphate  (cytosol)
   Genes: cg1885 and cgtRNA_3576

4. Phenylalanyl-tRNA synthetase, EC 6.1.1.20
   ATP + L-Phenylalanine + tRNA(Phe) => AMP + L-Phenylalanyl-tRNA(Phe) + Diphosphate  (cytosol)
   Genes: Cgl1389 and Cgl1390

5. Seryl-tRNA synthetase (selenocystein), EC 6.1.1.11
   ATP + L-Serine + tRNA(SeCys) => AMP + Diphosphate + L-Seryl-tRNA(Ser)  (cytosol)
   Genes: Cgl2893

6. Tryptophanyl-tRNA synthetase, EC 6.1.1.2
   ATP + tRNA(Trp) + L-Tryptophan => AMP + Diphosphate + L-Tryptophanyl-tRNA(Trp)  (cytosol)
   Genes: Cgl0677 and cgtRNA_3546

7. tyrosyl-tRNA synthetase, EC 6.1.1.1
   ATP + tRNA(Tyr) + L-Tyrosine => AMP + Diphosphate + L-Tyrosyl-tRNA(Tyr)  (cytosol)
   Genes: Cgl1406 and cgtRNA_3542

Genes: Cgl1635, Cgl1259, Cgl1246, Cgl1247, cg1885, cgtRNA_3576, Cgl1389, Cgl1390, Cgl2893, Cgl0677, cgtRNA_3546, Cgl1406, cgtRNA_3542